Pathway: Biosynthesis of secondary metabolites - Mycobacterium tuberculosis BT1 (part 2 of 3)
KEGG pathway mtut01110
Organism: Mycobacterium tuberculosis BT1 (Prokaryotes > Bacteria > Actinomycetota > Mycobacterium)
Genes are placed on KEGG's reference pathway by orthology. The organism may not use every step.

[Tryptophan biosynthesis, chorismate => tryptophan (module M00023, partly present)]
5) Indoleglycerol phosphate <=> L-Tryptophan. L-Serine + Indoleglycerol phosphate <=> L-Tryptophan + D-Glyceraldehyde 3-phosphate + H2O (R02722, EC 4.2.1.20). Catalysed by tryptophan synthase alpha chain: trpA (HKBT1_1701); tryptophan synthase beta chain: trpB (HKBT1_1700).

[Trehalose biosynthesis, D-glucose-1P => trehalose (module M00565, partly present)]
1) D-Glucose 1-phosphate <=> ADP-glucose. ATP + D-Glucose 1-phosphate <=> Diphosphate + ADP-glucose (R00948, EC 2.7.7.27). Catalysed by glucose-1-phosphate adenylyltransferase: glgC (HKBT1_1290).
2) ADP-glucose <=> Amylose. Reaction R02421. No gene is listed for this step.
3) Amylose <=> Starch (R02110, EC 2.4.1.18). Catalysed by 1,4-alpha-glucan branching enzyme: glgB (HKBT1_1410); 1,4-alpha-glucan branching enzyme: HKBT1_3185.
4) Starch <=> Maltodextrin. Starch + n H2O <=> (n+1) Maltodextrin (R11261, EC 3.2.1.68). Catalysed by isoamylase: treX (HKBT1_1667).
5) Maltodextrin <=> 1-alpha-D-[(1->4)-alpha-D-Glucosyl](n-1)-alpha-D-glucopyranoside (R01824, EC 5.4.99.15). Catalysed by (1->4)-alpha-D-glucan 1-alpha-D-glucosylmutase: treY (HKBT1_1666).
6) 1-alpha-D-[(1->4)-alpha-D-Glucosyl](n-1)-alpha-D-glucopyranoside <=> alpha,alpha-Trehalose. 1-alpha-D-[(1->4)-alpha-D-Glucosyl](n-1)-alpha-D-glucopyranoside + H2O <=> alpha,alpha-Trehalose + Maltodextrin (R11256, EC 3.2.1.141). Catalysed by maltooligosyltrehalose trehalohydrolase: treZ (HKBT1_1665).

[Phenylalanine biosynthesis, chorismate => phenylpyruvate => phenylalanine (module M00024, partly present)]
1) Chorismate <=> Prephenate (R01715, EC 5.4.99.5). Catalysed by chorismate mutase: HKBT1_0998, HKBT1_1974.
2) Prephenate <=> Phenylpyruvate. Prephenate <=> Phenylpyruvate + H2O + CO2 (R01373, EC 4.2.1.51). Catalysed by prephenate dehydratase: pheA (HKBT1_4050).
3) Phenylpyruvate <=> L-Phenylalanine. L-Phenylalanine + 2-Oxoglutarate <=> Phenylpyruvate + L-Glutamate (R00694, EC 2.6.1.9). Catalysed by histidinol-phosphate aminotransferase: hisC1, cobC, hisC2.

[Further reactions]
* Obtusifoliol <=> 4alpha-Methyl-5alpha-ergosta-8,14,24(28)-trien-3beta-ol. Obtusifoliol + 3 [Reduced NADPH---hemoprotein reductase] + 3 Oxygen <=> 4alpha-Methyl-5alpha-ergosta-8,14,24(28)-trien-3beta-ol + Formate + 3 [Oxidized NADPH---hemoprotein reductase] + 4 H2O (R05731, EC 1.14.14.154). Catalysed by sterol 14alpha-demethylase: cyp51 (HKBT1_0803).
* Lanosterol <=> 4,4-Dimethyl-5alpha-cholesta-8,14,24-trien-3beta-ol. Lanosterol + 3 [Reduced NADPH---hemoprotein reductase] + 3 Oxygen <=> 4,4-Dimethyl-5alpha-cholesta-8,14,24-trien-3beta-ol + Formate + 3 [Oxidized NADPH---hemoprotein reductase] + 4 H2O (R05640, EC 1.14.14.154). Catalysed by sterol 14alpha-demethylase: cyp51.
* 3-Oxo-OPC8-CoA <=> OPC6-CoA. OPC6-CoA + Acetyl-CoA <=> CoA + 3-Oxo-OPC8-CoA (R07891, EC 2.3.1.16). Catalysed by acetyl-CoA acyltransferase: ltp1 (HKBT1_2935), fadA5 (HKBT1_3747), fadA6 (HKBT1_3757).
* 3-Oxo-OPC6-CoA <=> OPC4-CoA. OPC4-CoA + Acetyl-CoA <=> CoA + 3-Oxo-OPC6-CoA (R07895, EC 2.3.1.16). Catalysed by acetyl-CoA acyltransferase: ltp1, fadA5, fadA6.
* 3-Oxo-OPC4-CoA <=> (+)-7-Isojasmonic acid CoA. (+)-7-Isojasmonic acid CoA + Acetyl-CoA <=> CoA + 3-Oxo-OPC4-CoA (R07899, EC 2.3.1.16). Catalysed by acetyl-CoA acyltransferase: ltp1, fadA5, fadA6.
* Geranylgeranyl diphosphate <=> Prephytoene diphosphate. 2 Geranylgeranyl diphosphate <=> Diphosphate + Prephytoene diphosphate (R02065, EC 2.5.1.32). Catalysed by 15-cis-phytoene synthase: phyA (HKBT1_3588).
* Prephytoene diphosphate <=> 15-cis-Phytoene. Prephytoene diphosphate <=> Diphosphate + 15-cis-Phytoene (R04218, EC 2.5.1.32). Catalysed by 15-cis-phytoene synthase: phyA.
* Acetyl-CoA <=> Acetoacetyl-CoA. 2 Acetyl-CoA <=> CoA + Acetoacetyl-CoA (R00238, EC 2.3.1.16, 2.3.1.9). Catalysed by acetyl-CoA C-acetyltransferase: fadA2 (HKBT1_0260), fadA (HKBT1_0902), HKBT1_0962, fadA3 (HKBT1_1135), fadA4 (HKBT1_1407), HKBT1_1956, ltp3 (HKBT1_3724); acetyl-CoA acyltransferase: ltp1, fadA5, fadA6.
* 2-Phosphoglycolate <=> Glycolate. 2-Phosphoglycolate + H2O <=> Glycolate + Orthophosphate (R01334, EC 3.1.3.18). Catalysed by phosphoglycolate phosphatase: HKBT1_2356.
* Glycolate + Oxygen <=> Glyoxylate + Hydrogen peroxide (R00475, EC 1.1.3.15). Catalysed by glycolate dehydrogenase FAD-linked subunit: HKBT1_1335, HKBT1_2402.
* Glycine <=> L-Serine. 5,10-Methylenetetrahydrofolate + Glycine + H2O <=> Tetrahydrofolate + L-Serine (R00945, EC 2.1.2.1). Catalysed by glycine hydroxymethyltransferase: glyA2 (HKBT1_0077), glyA (HKBT1_1158).
* Glycine <=> Ammonia. Glycine + Tetrahydrofolate + NAD+ <=> 5,10-Methylenetetrahydrofolate + Ammonia + CO2 + NADH + H+ (R01221, EC 1.4.1.27). Catalysed by glycine cleavage system P protein (glycine dehydrogenase): gcvB (HKBT1_1921); dihydrolipoyl dehydrogenase: lpd (HKBT1_0480); glycine cleavage system T protein (aminomethyltransferase): gcvT (HKBT1_2331); glycine cleavage system H protein: gcvH (HKBT1_1915).
* Chorismate <=> 4-Hydroxybenzoate. 4-Hydroxybenzoate + Pyruvate <=> Chorismate (R01302, EC 4.1.3.40). Catalysed by chorismate lyase: HKBT1_3095.
* 2-Methoxy-6-all-trans-polyprenyl-1,4-benzoquinol <=> 5-Methoxy-2-methyl-3-(all-trans-polyprenyl)benzene-1,4-diol. S-Adenosyl-L-methionine + 2-Methoxy-6-all-trans-polyprenyl-1,4-benzoquinol <=> S-Adenosyl-L-homocysteine + 5-Methoxy-2-methyl-3-(all-trans-polyprenyl)benzene-1,4-diol (R09737, EC 2.1.1.201). Catalysed by demethylmenaquinone methyltransferase / 2-methoxy-6-polyprenyl-1,4-benzoquinol methylase: menH.
* D-Fructose 6-phosphate <=> D-Mannose 6-phosphate. D-Mannose 6-phosphate <=> D-Fructose 6-phosphate (R00772, EC 5.3.1.8). Catalysed by mannose-6-phosphate isomerase: manA (HKBT1_3431).
* D-Mannose 6-phosphate <=> D-Mannose 1-phosphate (R01818, EC 5.4.2.8). Catalysed by phosphomannomutase: manB1 (HKBT1_3433), pmmB (HKBT1_3486).
* D-Mannose 1-phosphate <=> GDP-mannose. GTP + D-Mannose 1-phosphate <=> Diphosphate + GDP-mannose (R00885, EC 2.7.7.13). Catalysed by mannose-1-phosphate guanylyltransferase: manB2 (HKBT1_3442).
* Anthraniloyl-CoA <=> 2-Methylquinolin-4-ol. Anthraniloyl-CoA + 2 Malonyl-CoA <=> 2-Methylquinolin-4-ol + 3 CO2 + 3 CoA (R12049, EC 2.3.1.-). Catalysed by acyl carrier protein: HKBT1_1428, acpP (HKBT1_2368).
* Indoleglycerol phosphate <=> Indole. Indoleglycerol phosphate <=> Indole + D-Glyceraldehyde 3-phosphate (R02340, EC 4.2.1.20). Catalysed by tryptophan synthase alpha chain: trpA; tryptophan synthase beta chain: trpB.
* L-Methionine <=> S-Adenosyl-L-methionine. Orthophosphate + Diphosphate + S-Adenosyl-L-methionine <=> ATP + L-Methionine + H2O (R00177, EC 2.5.1.6). Catalysed by S-adenosylmethionine synthetase: metK (HKBT1_1482).
* L-4-Hydroxyphenylglycine + L-Arginine + L-Serine <=> Nocardicin G. 5 ATP + 3 L-4-Hydroxyphenylglycine + L-Arginine + L-Serine + H2O <=> 5 AMP + 5 Diphosphate + Nocardicin G + L-4-Hydroxyphenylglycyl-L-arginine (R10880). Catalysed by MbtH protein: mbtH (HKBT1_2507).
* Fe-coproporphyrin III <=> Heme. Fe-coproporphyrin III + 2 Hydrogen peroxide <=> Heme + 2 CO2 + 4 H2O (R11522, EC 1.3.98.5). Catalysed by hydrogen peroxide-dependent heme synthase: HKBT1_2819.
* L-Arogenate <=> L-Phenylalanine. L-Arogenate <=> L-Phenylalanine + H2O + CO2 (R00691, EC 4.2.1.51). Catalysed by prephenate dehydratase: pheA.
* Lanosterol <=> 4,4-Dimethyl-5alpha-cholesta-8,14,24-trien-3beta-ol. Lanosterol + 6 Reduced ferredoxin + 6 H+ + 3 Oxygen <=> 4,4-Dimethyl-5alpha-cholesta-8,14,24-trien-3beta-ol + Formate + 6 Oxidized ferredoxin + 4 H2O (R12323, EC 1.14.15.36). Catalysed by sterol 14alpha-demethylase: cyp51.
* Acyl-carrier protein + Malonyl-CoA <=> Malonyl-[acyl-carrier protein]. Malonyl-CoA + Acyl-carrier protein <=> CoA + Malonyl-[acyl-carrier protein] (R01626, EC 2.3.1.39). Catalysed by [acyl-carrier-protein] S-malonyltransferase: fabD2 (HKBT1_0681), fabD (HKBT1_2367).
* Links Long-chain acyl-[acyl-carrier protein] + Malonyl-[acyl-carrier protein] and Acyl-carrier protein + Long-chain 3-oxoacyl-[acyl-carrier protein]. Long-chain acyl-[acyl-carrier protein] + Malonyl-[acyl-carrier protein] <=> Long-chain 3-oxoacyl-[acyl-carrier protein] + CO2 + Acyl-carrier protein (R13258, EC 2.3.1.293). Catalysed by meromycolic acid 3-oxoacyl-[acyl-carrier protein] synthase I: HKBT1_2369.
* Links Very-long-chain acyl-[acyl-carrier protein] + Malonyl-[acyl-carrier protein] and Acyl-carrier protein + Very-long-chain 3-oxoacyl-[acyl-carrier protein]. Very-long-chain acyl-[acyl-carrier protein] + Malonyl-[acyl-carrier protein] <=> Very-long-chain 3-oxoacyl-[acyl-carrier protein] + CO2 + Acyl-carrier protein (R13262, EC 2.3.1.293). Catalysed by meromycolic acid 3-oxoacyl-[acyl-carrier protein] synthase I: HKBT1_2369.
* Ultra-long-chain mono-unsaturated acyl-[acyl-carrier protein] + Malonyl-[acyl-carrier protein] <=> Ultra-long-chain mono-unsaturated 3-oxo-fatty acyl-[acyl-carrier protein]. Ultra-long-chain mono-unsaturated acyl-[acyl-carrier protein] + Malonyl-[acyl-carrier protein] <=> Ultra-long-chain mono-unsaturated 3-oxo-fatty acyl-[acyl-carrier protein] + CO2 + Acyl-carrier protein (R13266, EC 2.3.1.293). Catalysed by meromycolic acid 3-oxoacyl-[acyl-carrier protein] synthase I: HKBT1_2369.
* Ultra-long-chain mono-unsaturated 3-oxo-fatty acyl-[acyl-carrier protein] <=> Ultra-long-chain mono-unsaturated (3R)-3-hydroxyacyl-[acyl-carrier protein]. Ultra-long-chain mono-unsaturated (3R)-3-hydroxyacyl-[acyl-carrier protein] + NADP+ <=> Ultra-long-chain mono-unsaturated 3-oxo-fatty acyl-[acyl-carrier protein] + NADPH + H+ (R13267, EC 1.1.1.-). Catalysed by meromycolic acid 3-oxoacyl-[acyl-carrier protein] reductase: fabG1 (HKBT1_1580).
* Ultra-long-chain mono-unsaturated (3R)-3-hydroxyacyl-[acyl-carrier protein] <=> Ultra-long-chain mono-unsaturated trans-2-enoyl-[acyl-carrier protein]. Ultra-long-chain mono-unsaturated (3R)-3-hydroxyacyl-[acyl-carrier protein] <=> Ultra-long-chain mono-unsaturated trans-2-enoyl-[acyl-carrier protein] + H2O (R13268, EC 4.2.1.-). Catalysed by meromycolic acid (3R)-3-hydroxyacyl-[acyl-carrier protein] dehydratase HadA: HKBT1_0667; meromycolic acid (3R)-3-hydroxyacyl-[acyl-carrier protein] dehydratase HadB: hadB (HKBT1_0668).
* Ultra-long-chain mono-unsaturated trans-2-enoyl-[acyl-carrier protein] <=> Ultra-long-chain mono-unsaturated acyl-[acyl-carrier protein]. Ultra-long-chain mono-unsaturated acyl-[acyl-carrier protein] + NAD+ <=> Ultra-long-chain mono-unsaturated trans-2-enoyl-[acyl-carrier protein] + NADH + H+ (R13269, EC 1.3.1.118). Catalysed by meromycolic acid enoyl-[acyl-carrier protein] reductase: inhA (HKBT1_1581).
* Ultra-long-chain di-unsaturated acyl-[acyl-carrier protein] + Malonyl-[acyl-carrier protein] <=> Ultra-long-chain di-unsaturated 3-oxo-fatty acyl-[acyl-carrier protein]. Ultra-long-chain di-unsaturated acyl-[acyl-carrier protein] + Malonyl-[acyl-carrier protein] <=> Ultra-long-chain di-unsaturated 3-oxo-fatty acyl-[acyl-carrier protein] + CO2 + Acyl-carrier protein (R13270, EC 2.3.1.294). Catalysed by meromycolic acid 3-oxoacyl-[acyl-carrier protein] synthase II: kasB (HKBT1_2370).
* Ultra-long-chain di-unsaturated 3-oxo-fatty acyl-[acyl-carrier protein] <=> Ultra-long-chain di-unsaturated (3R)-3-hydroxyacyl-[acyl-carrier protein]. Ultra-long-chain di-unsaturated (3R)-3-hydroxyacyl-[acyl-carrier protein] + NADP+ <=> Ultra-long-chain di-unsaturated 3-oxo-fatty acyl-[acyl-carrier protein] + NADPH + H+ (R13271, EC 1.1.1.-). Catalysed by meromycolic acid 3-oxoacyl-[acyl-carrier protein] reductase: fabG1.
* Ultra-long-chain di-unsaturated (3R)-3-hydroxyacyl-[acyl-carrier protein] <=> Ultra-long-chain di-unsaturated trans-2-enoyl-[acyl-carrier protein]. Ultra-long-chain di-unsaturated (3R)-3-hydroxyacyl-[acyl-carrier protein] <=> Ultra-long-chain di-unsaturated trans-2-enoyl-[acyl-carrier protein] + H2O (R13272, EC 4.2.1.-). Catalysed by meromycolic acid (3R)-3-hydroxyacyl-[acyl-carrier protein] dehydratase HadB: hadB; meromycolic acid (3R)-3-hydroxyacyl-[acyl-carrier protein] dehydratase HadC: HKBT1_0669; meromycolic acid (3R)-3-hydroxyacyl-[acyl-carrier protein] dehydratase HadD: HKBT1_0526.
* Ultra-long-chain di-unsaturated trans-2-enoyl-[acyl-carrier protein] <=> Ultra-long-chain di-unsaturated acyl-[acyl-carrier protein]. Ultra-long-chain di-unsaturated acyl-[acyl-carrier protein] + NAD+ <=> Ultra-long-chain di-unsaturated trans-2-enoyl-[acyl-carrier protein] + NADH + H+ (R13273, EC 1.3.1.118). Catalysed by meromycolic acid enoyl-[acyl-carrier protein] reductase: inhA.
* Acetyl-CoA <=> Malonyl-CoA. ATP + Acetyl-CoA + HCO3- <=> ADP + Orthophosphate + Malonyl-CoA (R00742, EC 6.4.1.2). Catalysed by acetyl-CoA carboxylase biotin carboxyl carrier protein: HKBT1_3395; acetyl-CoA/propionyl-CoA/long-chain acyl-CoA carboxylase, biotin carboxylase, biotin carboxyl carrier protein: accA3 (HKBT1_3463); acetyl-CoA/propionyl-CoA carboxylase carboxyl transferase subunit: accD6 (HKBT1_2371).
* Acetaldehyde <=> Acetate. Acetaldehyde + NAD+ + H2O <=> Acetate + NADH + H+ (R00710, EC 1.2.1.3). Catalysed by aldehyde dehydrogenase (NAD+): HKBT1_0158, HKBT1_0239, aldA (HKBT1_0807).
* Acetate <=> Acetyl-CoA. ATP + Acetate + CoA <=> AMP + Diphosphate + Acetyl-CoA (R00235, EC 6.2.1.1). Catalysed by acetyl-CoA synthetase: acs (HKBT1_3870).
* Propanoyl-CoA + Acetyl-CoA <=> 2-Methylacetoacetyl-CoA. Propanoyl-CoA + Acetyl-CoA <=> CoA + 2-Methylacetoacetyl-CoA (R00927, EC 2.3.1.16). Catalysed by acetyl-CoA acyltransferase: ltp1, fadA5, fadA6.
* cis-beta-D-Glucosyl-2-hydroxycinnamate <=> cis-2-Hydroxycinnamate. cis-beta-D-Glucosyl-2-hydroxycinnamate + H2O <=> cis-2-Hydroxycinnamate + D-Glucose (R04998, EC 3.2.1.21). Catalysed by beta-glucosidase: bglS (HKBT1_0201).
* Acetaldehyde <=> Acetate. Acetaldehyde + NADP+ + H2O <=> Acetate + NADPH + H+ (R00711, EC 1.2.1.-). Catalysed by aldehyde dehydrogenase: HKBT1_0476.
* Malonyl-CoA <=> Dodecanoyl-[acyl-carrier protein]. Malonyl-CoA + Acetyl-CoA <=> Dodecanoyl-[acyl-carrier protein] (R11671). Catalysed by 3-oxoacyl-[acyl-carrier protein] reductase: fabG4 (HKBT1_0259), fabG2 (HKBT1_1434); [acyl-carrier-protein] S-malonyltransferase: fabD2, fabD.
* Pyruvate <=> Phosphoenolpyruvate. ATP + Pyruvate <=> ADP + Phosphoenolpyruvate (R00200, EC 2.7.1.40). Catalysed by pyruvate kinase: pykA (HKBT1_1706).
* Pyruvate <=> Acetyl-CoA. Pyruvate + CoA + NAD+ <=> Acetyl-CoA + CO2 + NADH + H+ (R00209, EC 1.2.1.104). Catalysed by pyruvate dehydrogenase E1 component: aceE (HKBT1_2364); dihydrolipoyl dehydrogenase: lpd; pyruvate dehydrogenase E2 component (dihydrolipoyllysine-residue acetyltransferase): dlaT (HKBT1_2335).
* Pyruvate <=> Acetyl-CoA. 2 Reduced ferredoxin + Acetyl-CoA + CO2 + 2 H+ <=> 2 Oxidized ferredoxin + Pyruvate + CoA (R01196, EC 1.2.7.11). Catalysed by 2-oxoglutarate/2-oxoacid ferredoxin oxidoreductase subunit alpha: HKBT1_2593; 2-oxoglutarate/2-oxoacid ferredoxin oxidoreductase subunit beta: HKBT1_2592.
* Oxaloacetate <=> Phosphoenolpyruvate. GTP + Oxaloacetate <=> GDP + Phosphoenolpyruvate + CO2 (R00431, EC 4.1.1.32). Catalysed by phosphoenolpyruvate carboxykinase (GTP): pckA (HKBT1_0227).
* Oxaloacetate <=> Phosphoenolpyruvate. ITP + Oxaloacetate <=> IDP + Phosphoenolpyruvate + CO2 (R00726, EC 4.1.1.32). Catalysed by phosphoenolpyruvate carboxykinase (GTP): pckA.
* Sinapyl alcohol <=> Syringyl lignin (R03919, EC 1.11.1.21). Catalysed by catalase-peroxidase: katG (HKBT1_2000).
* Dopamine <=> 3,4-Dihydroxyphenylacetaldehyde. Dopamine + H2O + Oxygen <=> 3,4-Dihydroxyphenylacetaldehyde + Ammonia + Hydrogen peroxide (R04300, EC 1.4.3.4). Catalysed by monoamine oxidase: aofH (HKBT1_3334).
* L-Tyrosine <=> 3-(4-Hydroxyphenyl)pyruvate. L-Tyrosine + 2-Oxoglutarate <=> 3-(4-Hydroxyphenyl)pyruvate + L-Glutamate (R00734, EC 2.6.1.9). Catalysed by histidinol-phosphate aminotransferase: hisC1, cobC, hisC2.
* Coniferyl alcohol <=> Guaiacyl lignin (R02596, EC 1.11.1.21). Catalysed by catalase-peroxidase: katG.
* 4-Coumaryl alcohol <=> p-Hydroxyphenyl lignin (R04007, EC 1.11.1.21). Catalysed by catalase-peroxidase: katG.
* Isopentenyl diphosphate + Geranyl diphosphate <=> 2-cis,6-trans-Farnesyl diphosphate. Geranyl diphosphate + Isopentenyl diphosphate <=> 2-cis,6-trans-Farnesyl diphosphate + Diphosphate (R08528, EC 2.5.1.68). Catalysed by short-chain Z-isoprenyl diphosphate synthase: HKBT1_1148.
* 2-cis,6-trans-Farnesyl diphosphate <=> trans,octacis-Decaprenyl diphosphate. 2-cis,6-trans-Farnesyl diphosphate + 7 Isopentenyl diphosphate <=> trans,octacis-Decaprenyl diphosphate + 7 Diphosphate (R09244, EC 2.5.1.86). Catalysed by trans,polycis-decaprenyl diphosphate synthase: HKBT1_2491.
* Dimethylallyl diphosphate <=> tRNA containing 6-isopentenyladenosine. Dimethylallyl diphosphate + tRNA adenine <=> Diphosphate + tRNA containing 6-isopentenyladenosine (R01122, EC 2.5.1.75). Catalysed by tRNA dimethylallyltransferase: miaA (HKBT1_2870).
* Dimethylallyl diphosphate <=> 1-Hydroxy-2-methyl-2-butenyl 4-diphosphate. Dimethylallyl diphosphate + 2 Oxidized ferredoxin + H2O <=> 1-Hydroxy-2-methyl-2-butenyl 4-diphosphate + 2 Reduced ferredoxin + 2 H+ (R08210, EC 1.17.7.4). Catalysed by 4-hydroxy-3-methylbut-2-en-1-yl diphosphate reductase: ispH, lytB1.
* 2,3-Dihydroxybenzoate <=> Enterochelin. 6 ATP + 3 2,3-Dihydroxybenzoate + 3 L-Serine <=> Enterochelin + 6 AMP + 6 Diphosphate (R07644, EC 6.3.2.14). Catalysed by enterobactin synthetase component D / holo-[acyl-carrier protein] synthase: HKBT1_2939.
* Isochorismate <=> Salicylate. Isochorismate <=> Salicylate + Pyruvate (R06602, EC 4.2.99.21). Catalysed by salicylate synthetase: mbtI (HKBT1_2516).
* L-Valine <=> 3-Methyl-2-oxobutanoic acid. L-Valine + Pyruvate <=> 3-Methyl-2-oxobutanoic acid + L-Alanine (R01215, EC 2.6.1.66). Catalysed by alanine-synthesizing transaminase: aspC (HKBT1_0353).
* 2-Oxoglutarate <=> Succinyl-CoA. 2 Reduced ferredoxin + Succinyl-CoA + CO2 + 2 H+ <=> 2 Oxidized ferredoxin + 2-Oxoglutarate + CoA (R01197, EC 1.2.7.11, 1.2.7.3). Catalysed by 2-oxoglutarate/2-oxoacid ferredoxin oxidoreductase subunit alpha: HKBT1_2593; 2-oxoglutarate/2-oxoacid ferredoxin oxidoreductase subunit beta: HKBT1_2592.
* 2-Oxoglutarate <=> Succinyl-CoA. 2-Oxoglutarate + CoA + NAD+ <=> Succinyl-CoA + CO2 + NADH + H+ (R08549, EC 1.2.1.105). Catalysed by dihydrolipoyl dehydrogenase: lpd; multifunctional 2-oxoglutarate metabolism enzyme: kgd (HKBT1_1326).
* L-Glutamate <=> 2-Oxoglutarate. 2 L-Glutamate + NADP+ <=> L-Glutamine + 2-Oxoglutarate + NADPH + H+ (R00114, EC 1.4.1.13). Catalysed by glutamate synthase (NADPH) large chain: gltB (HKBT1_4074); glutamate synthase (NADPH) small chain: gltD (HKBT1_4073).
* L-Glutamate <=> L-Glutamyl 5-phosphate. ATP + L-Glutamate <=> ADP + L-Glutamyl 5-phosphate (R00239, EC 2.7.2.11). Catalysed by glutamate 5-kinase: proB (HKBT1_2578).
* L-Glutamate <=> N-Acetyl-L-glutamate. Acetyl-CoA + L-Glutamate <=> CoA + N-Acetyl-L-glutamate (R00259, EC 2.3.1.1). Catalysed by amino-acid N-acetyltransferase: HKBT1_2891; glutamate N-acetyltransferase / amino-acid N-acetyltransferase: argJ (HKBT1_1743); N-acetylglutamate synthase: HKBT1_0445.
* N-Acetyl-L-glutamate <=> N-Acetyl-L-glutamate 5-phosphate. ATP + N-Acetyl-L-glutamate <=> ADP + N-Acetyl-L-glutamate 5-phosphate (R02649, EC 2.7.2.8). Catalysed by acetylglutamate kinase: argB (HKBT1_1744).
* Uroporphyrinogen I <=> Coproporphyrinogen I. Uroporphyrinogen I <=> Coproporphyrinogen I + 4 CO2 (R04972, EC 4.1.1.37). Catalysed by uroporphyrinogen decarboxylase: hemE.
* Coproporphyrinogen III <=> Coproporphyrin III. Coproporphyrinogen III + 3 Oxygen <=> Coproporphyrin III + 3 Hydrogen peroxide (R04178, EC 1.3.3.15). Catalysed by protoporphyrinogen/coproporphyrinogen III oxidase: hemY.
* Protoporphyrin <=> Magnesium protoporphyrin. ATP + Protoporphyrin + Magnesium cation + H2O <=> ADP + Orthophosphate + Magnesium protoporphyrin + 2 H+ (R03877, EC 6.6.1.1). Catalysed by magnesium chelatase subunit D: HKBT1_2993; magnesium chelatase subunit I: HKBT1_1008.
* Heme <=> Heme O. Heme + H2O + trans,trans-Farnesyl diphosphate <=> Heme O + Diphosphate (R07411, EC 2.5.1.141). Catalysed by heme o synthase: ctaB (HKBT1_1544).
* Heme O <=> Heme A. Heme O + H2O + 2 Acceptor <=> Heme A + 2 Reduced acceptor (R07412, EC 1.17.99.9). Catalysed by heme a synthase: HKBT1_1550.
* 3-Phospho-D-glycerate <=> 3-Phospho-D-glyceroyl phosphate. ATP + 3-Phospho-D-glycerate <=> ADP + 3-Phospho-D-glyceroyl phosphate (R01512, EC 2.7.2.3). Catalysed by phosphoglycerate kinase: pgk (HKBT1_1526).
* 3-Phospho-D-glycerate <=> 3-Phosphonooxypyruvate. 3-Phospho-D-glycerate + NAD+ <=> 3-Phosphonooxypyruvate + NADH + H+ (R01513, EC 1.1.1.95). Catalysed by D-3-phosphoglycerate dehydrogenase / 2-oxoglutarate reductase: serA2 (HKBT1_0764), serA1 (HKBT1_3146).
* L-Serine <=> Pyruvate. L-Serine <=> Pyruvate + Ammonia (R00220, EC 4.3.1.17, 4.3.1.19). Catalysed by L-serine dehydratase: sdaA (HKBT1_0076); threonine dehydratase: ilvA (HKBT1_1662).
* L-Serine <=> O-Phospho-L-serine. O-Phospho-L-serine + H2O <=> L-Serine + Orthophosphate (R00582, EC 3.1.3.3). Catalysed by phosphoserine phosphatase: serB2 (HKBT1_3197).
* O-Phospho-L-serine <=> 3-Phosphonooxypyruvate. O-Phospho-L-serine + 2-Oxoglutarate <=> 3-Phosphonooxypyruvate + L-Glutamate (R04173, EC 2.6.1.52). Catalysed by phosphoserine aminotransferase: serC (HKBT1_0927).
* L-Serine <=> L-Cysteine. L-Serine + Hydrogen sulfide <=> L-Cysteine + H2O (R00891, EC 4.2.1.22). Catalysed by cystathionine beta-synthase: cbs (HKBT1_1138).
* L-Serine <=> L-Cystathionine. L-Serine + L-Homocysteine <=> L-Cystathionine + H2O (R01290, EC 4.2.1.22). Catalysed by cystathionine beta-synthase: cbs.
* L-Cystathionine <=> L-Homocysteine. L-Cystathionine + H2O <=> L-Homocysteine + Ammonia + Pyruvate (R01286, EC 4.4.1.13). Catalysed by cysteine-S-conjugate beta-lyase: HKBT1_0080, HKBT1_2414.
* L-Homocysteine <=> L-Methionine. 5-Methyltetrahydrofolate + L-Homocysteine <=> Tetrahydrofolate + L-Methionine (R00946, EC 2.1.1.13). Catalysed by 5-methyltetrahydrofolate--homocysteine methyltransferase: metH (HKBT1_2242).
* 2-(2'-Methylthio)ethylmalic acid <=> 3-(2'-Methylthio)ethylmalic acid (R08620, EC 4.2.1.170). Catalysed by 3-isopropylmalate/(R)-2-methylmalate dehydratase large subunit: leuC.
* 2-Oxo-5-methylthiopentanoic acid <=> Homomethionine. 2-Oxo-5-methylthiopentanoic acid + L-Amino acid <=> Homomethionine + 2-Oxo acid (R08622, EC 2.6.1.-). Catalysed by branched-chain amino acid aminotransferase: ilvE.
* L-Homocysteine <=> L-Methionine. 5-Methyltetrahydropteroyltri-L-glutamate + L-Homocysteine <=> Tetrahydropteroyltri-L-glutamate + L-Methionine (R04405, EC 2.1.1.14). Catalysed by 5-methyltetrahydropteroyltriglutamate--homocysteine methyltransferase: HKBT1_1200.
* L-Homocysteine <=> L-Methionine. S-Methyl-L-methionine + L-Homocysteine <=> 2 L-Methionine (R11063, EC 2.1.1.10). Catalysed by homocysteine S-methyltransferase: mmuM (HKBT1_2596).
* D-Glycerate <=> 2-Phospho-D-glycerate. D-Glycerate + ATP <=> 2-Phospho-D-glycerate + ADP (R08572, EC 2.7.1.165). Catalysed by glycerate 2-kinase: HKBT1_2325.
* 2-Phospho-D-glycerate <=> Phosphoenolpyruvate. 2-Phospho-D-glycerate <=> Phosphoenolpyruvate + H2O (R00658, EC 4.2.1.11). Catalysed by enolase 1/2/3: HKBT1_1075.
* 2-Phospho-D-glycerate <=> 3-Phospho-D-glycerate (R01518, EC 5.4.2.11). Catalysed by 2,3-bisphosphoglycerate-dependent phosphoglycerate mutase: gpm1 (HKBT1_0509).
* Ammonia <=> L-Glutamine. L-Glutamine + H2O <=> L-Glutamate + Ammonia (R00256, EC 3.5.1.2, 6.3.5.5). Catalysed by carbamoyl-phosphate synthase large subunit: carB; carbamoyl-phosphate synthase small subunit: carA; phosphoribosylformylglycinamidine synthase subunit PurQ / glutaminase: purG (HKBT1_0829).
* L-Proline <=> (S)-1-Pyrroline-5-carboxylate. L-Proline + NAD+ <=> (S)-1-Pyrroline-5-carboxylate + NADH + H+ (R01248, EC 1.5.1.2). Catalysed by pyrroline-5-carboxylate reductase: proC (HKBT1_0521).
* L-Proline <=> (S)-1-Pyrroline-5-carboxylate. L-Proline + NADP+ <=> (S)-1-Pyrroline-5-carboxylate + NADPH + H+ (R01251, EC 1.5.1.2). Catalysed by pyrroline-5-carboxylate reductase: proC.
* L-Proline <=> (S)-1-Pyrroline-5-carboxylate. L-Proline + Quinone <=> (S)-1-Pyrroline-5-carboxylate + Hydroquinone (R01253, EC 1.5.5.2). Catalysed by proline dehydrogenase: HKBT1_1264.
* ATP + Glycerol <=> ADP + sn-Glycerol 3-phosphate (R00847, EC 2.7.1.30). Catalysed by glycerol kinase: glpK (HKBT1_3901).
* Links sn-Glycerol 3-phosphate and Glycerol. sn-Glycerol 3-phosphate + H2O <=> Glycerol + Orthophosphate (R00841, EC 3.1.3.21). Catalysed by glycerol-1-phosphatase: HKBT1_1782.
* Links 1-Acylglycerol and Glycerol. 1-Acylglycerol + H2O <=> Glycerol + Fatty acid (R01351, EC 3.1.1.23). Catalysed by acylglycerol lipase: HKBT1_0197.
* Links D-Glyceraldehyde and D-Glycerate. D-Glyceraldehyde + NAD+ + H2O <=> D-Glycerate + NADH + H+ (R01752, EC 1.2.1.3). Catalysed by aldehyde dehydrogenase (NAD+): HKBT1_0158, HKBT1_0239, aldA.
* Links Triacylglycerol and 1,2-Diacyl-sn-glycerol. Triacylglycerol + H2O <=> 1,2-Diacyl-sn-glycerol + Fatty acid (R02250, EC 3.1.1.3). Catalysed by triacylglycerol lipase: HKBT1_3253.
* Phosphatidate <=> CDP-diacylglycerol. CDP-diacylglycerol + H2O <=> CMP + Phosphatidate (R01797, EC 3.6.1.26). Catalysed by CDP-diacylglycerol pyrophosphatase: cdh (HKBT1_2410).
* CDP-diacylglycerol <=> Phosphatidylserine. CDP-diacylglycerol + L-Serine <=> CMP + Phosphatidylserine (R01800, EC 2.7.8.8). Catalysed by CDP-diacylglycerol---serine O-phosphatidyltransferase: pssA (HKBT1_0453).
* Phosphatidylserine <=> Phosphatidylethanolamine. Phosphatidylserine <=> Phosphatidylethanolamine + CO2 (R02055, EC 4.1.1.65). Catalysed by phosphatidylserine decarboxylase: psd (HKBT1_0454).
* Phosphatidate <=> CDP-diacylglycerol. CTP + Phosphatidate <=> Diphosphate + CDP-diacylglycerol (R01799, EC 2.7.7.41). Catalysed by phosphatidate cytidylyltransferase: cdsA (HKBT1_3026).
* Phosphatidate <=> 1-Acyl-sn-glycerol 3-phosphate. Phosphatidate + CoA <=> 1-Acyl-sn-glycerol 3-phosphate + Acyl-CoA (R02241, EC 2.3.1.51). Catalysed by 1-acyl-sn-glycerol-3-phosphate acyltransferase: HKBT1_2301.
* Phosphatidylcholine <=> 1,2-Diacyl-sn-glycerol. Phosphatidylcholine + H2O <=> 1,2-Diacyl-sn-glycerol + Choline phosphate (R01312, EC 3.1.4.3). Catalysed by phospholipase C: plcC (HKBT1_2478), plcB (HKBT1_2479), plcA (HKBT1_2480).
* 1,2-Diacyl-sn-glycerol <=> Phosphatidate. ATP + 1,2-Diacyl-sn-glycerol <=> ADP + Phosphatidate (R02240, EC 2.7.1.107). Catalysed by diacylglycerol kinase (ATP): HKBT1_2376.
* Links Triacylglycerol and 1,2-Diacyl-sn-glycerol. Triacylglycerol + CoA <=> 1,2-Diacyl-sn-glycerol + Acyl-CoA (R02251, EC 2.3.1.20). Catalysed by wax synthase / diacylglycerol O-acyltransferase: HKBT1_0237, HKBT1_0941, HKBT1_1515, HKBT1_2406, HKBT1_2621, HKBT1_3242, HKBT1_3243, HKBT1_3293, HKBT1_3410, HKBT1_3559, HKBT1_3681, HKBT1_3942, HKBT1_3949; diacylglycerol O-acyltransferase / trehalose O-mycolyltransferase / mycolyltransferase Ag85: fbpC (HKBT1_0139), fbpB (HKBT1_1975), fbpA (HKBT1_4016).
* Phosphatidylethanolamine <=> 1,2-Diacyl-sn-glycerol. Phosphatidylethanolamine + H2O <=> 1,2-Diacyl-sn-glycerol + Ethanolamine phosphate (R02052, EC 3.1.4.3). Catalysed by phospholipase C: plcC, plcB, plcA.
* ADP <=> ATP. ATP + NDP <=> ADP + Nucleoside triphosphate (R00331, EC 2.7.4.6). Catalysed by nucleoside-diphosphate kinase: ndk (HKBT1_2584).
* L-Ornithine <=> L-Glutamate 5-semialdehyde. L-Ornithine + 2-Oxoglutarate <=> L-Glutamate 5-semialdehyde + L-Glutamate (R00667, EC 2.6.1.13). Catalysed by ornithine--oxo-acid transaminase: rocD1 (HKBT1_2448).
* L-Glutamate 5-semialdehyde <=> L-Glutamyl 5-phosphate. L-Glutamate 5-semialdehyde + Orthophosphate + NADP+ <=> L-Glutamyl 5-phosphate + NADPH + H+ (R03313, EC 1.2.1.41). Catalysed by glutamate-5-semialdehyde dehydrogenase: proA (HKBT1_2562).
* N-Acetyl-L-glutamate 5-semialdehyde <=> N-Acetyl-L-glutamate 5-phosphate. N-Acetyl-L-glutamate 5-semialdehyde + Orthophosphate + NADP+ <=> N-Acetyl-L-glutamate 5-phosphate + NADPH + H+ (R03443, EC 1.2.1.38). Catalysed by N-acetyl-gamma-glutamyl-phosphate reductase: argC (HKBT1_1742).
* S-Adenosylmethioninamine + Putrescine <=> Spermidine. S-Adenosylmethioninamine + Putrescine <=> 5'-Methylthioadenosine + Spermidine (R01920, EC 2.5.1.16). Catalysed by spermidine synthase: speE (HKBT1_2743).
* sn-Glycerol 3-phosphate <=> Glycerone phosphate. sn-Glycerol 3-phosphate + NAD+ <=> Glycerone phosphate + NADH + H+ (R00842, EC 1.1.1.94). Catalysed by glycerol-3-phosphate dehydrogenase (NAD(P)+): HKBT1_0588, gpdA2 (HKBT1_3132).
* sn-Glycerol 3-phosphate <=> Glycerone phosphate. sn-Glycerol 3-phosphate + NADP+ <=> Glycerone phosphate + NADPH + H+ (R00844, EC 1.1.1.94). Catalysed by glycerol-3-phosphate dehydrogenase (NAD(P)+): HKBT1_0588, gpdA2.
